Lactobacillus kimchicus JCM 15530 (Tjmoutinho/Lactobacillus): Pentose and glucuronate interconversions
Organism: Secundilactobacillus kimchicus JCM 15530
15 reactions and 23 genes.
The model file names no subsystems; reactions are grouped by the subsystem or pathway that their identifiers have in BiGG, VMH, KEGG or MetaCyc, so a group may be only a fragment of its pathway.

1. ATP:D-ribulose 5-phosphotransferase (rxn01114_c), EC 2.7.1.16, 2.7.1.47
   ATP + D-Ribulose ⇌ ADP + H+ + D-Ribulose5-phosphate  (cytosol)
   Genes: 1302272_._5_._peg_._2405 or 1302272_._5_._peg_._742

2. D-xylose aldose-ketose-isomerase (rxn01044_c), EC 5.3.1.5
   Xylose ⇌ D-Lyxulose  (cytosol)
   Genes: 1302272_._5_._peg_._2538 or 1302272_._5_._peg_._1914

3. ATP:D-xylulose 5-phosphotransferase (rxn01199_c), EC 2.7.1.17
   ATP + D-Lyxulose ⇌ ADP + H+ + D-Xylulose5-phosphate  (cytosol)
   Genes: 1302272_._5_._peg_._2537

4. L-ribulose-5-phosphate 4-epimerase (rxn04082_c), EC 5.1.3.4
   L-ribulose-5-phosphate ⇌ D-Xylulose5-phosphate  (cytosol)
   Genes: 1302272_._5_._peg_._2406

5. UTP:alpha-D-glucose-1-phosphate uridylyltransferase (rxn00213_c), EC 2.7.7.9
   UTP + Glucose-1-phosphate ⇌ PPi + UDP-glucose  (cytosol)
   Genes: 1302272_._5_._peg_._1829 or 1302272_._5_._peg_._2120

6. D-Galacturonate aldose-ketose-isomerase (rxn01457_c), EC 5.3.1.12
   D-Galacturonate ⇌ D-Tagaturonate  (cytosol)
   Genes: 1302272_._5_._peg_._1424 or 1302272_._5_._peg_._930

7. D-Mannonate:NAD+ 5-oxidoreductase (rxn01775_c), EC 1.1.1.57
   NAD + D-Mannonate ⇌ NADH + H+ + D-Fructuronate  (cytosol)
   Genes: 1302272_._5_._peg_._1421

8. D-glucuronate aldose-ketose-isomerase (rxn01080_c), EC 5.3.1.12
   Glucuronate ⇌ D-Fructuronate  (cytosol)
   Genes: 1302272_._5_._peg_._1424 or 1302272_._5_._peg_._930

9. L-Arabitol:NADP+ 1-oxidoreductase (rxn01291_c), EC 1.1.1.21
   NADP + L-Lyxitol ⇌ NADPH + H+ + L-Arabinose  (cytosol)
   Genes: 1302272_._5_._peg_._2304 or 1302272_._5_._peg_._2335 or 1302272_._5_._peg_._814

10. L-Arabinose aldose-ketose-isomerase (rxn01292_c), EC 5.3.1.4
   L-Arabinose ⇌ L-Ribulose  (cytosol)
   Genes: 1302272_._5_._peg_._2407 or 1302272_._5_._peg_._1992

11. ATP:L-ribulose 5-phosphotransferase (rxn01763_c), EC 2.7.1.16
   ATP + L-Ribulose ⇌ ADP + H+ + L-ribulose-5-phosphate  (cytosol)
   Genes: 1302272_._5_._peg_._2405

12. L-ribulose-5-phosphate 3-epimerase (rxn02321_c), EC 5.-.-.-, 5.1.3.1, 5.1.3.22
   L-ribulose-5-phosphate ⇌ L-Xylulose 5-phosphate  (cytosol)
   Genes: 1302272_._5_._peg_._2333 or 1302272_._5_._peg_._2403

13. D-mannonate hydro-lyase (rxn03885_c), EC 4.2.1.8
   D-Mannonate → H2O + 2-keto-3-deoxygluconate  (cytosol)
   Genes: 1302272_._5_._peg_._1416

14. 2-Dehydro-3-deoxy-D-gluconate:NAD+ 5-oxidoreductase (rxn01124_c), EC 1.1.1.125, 1.1.1.127
   NAD + 2-keto-3-deoxygluconate ⇌ NADH + H+ + 2,5-Diketo-3-deoxy-D-gluconate  (cytosol)
   Genes: (1302272_._5_._peg_._1497 or 1302272_._5_._peg_._2595) or (1302272_._5_._peg_._1497 or 1302272_._5_._peg_._2595)

15. L-xylulose 1-phosphate glycolaldehyde-lyase (glycerone-phosphate-forming) (rxn01308_c), EC 4.1.2.19
   L-Xylulose 1-phosphate ⇌ Glycerone-phosphate + Glycolaldehyde  (cytosol)
   Genes: 1302272_._5_._peg_._2095 or 1302272_._5_._peg_._830